Propanoate metabolism in Escherichia coli KTE228
Subsystem of AGORA2 Escherichia coli KTE228, a genome-scale metabolic model of Escherichia coli KTE228, version 2.01. It holds 17 reactions and 33 genes.

- 2-Hydroxybutyrate + NAD+ ⇌ 2-Oxobutanoate + H+ + NADH in the cytosol. 2-Hydroxybutyrate:NAD+ Oxidoreductase (EC 1.1.1.27), encoded by A17U_RS10155. Rhea 36374; KEGG R01000; MetaNetX MNXR94796.
- 2-Oxobutanoate + CoA → Formate + Propanoyl-CoA in the cytosol. 2-Oxobutanoate formate lyase (EC 2.3.1.54), encoded by (A17U_RS08430 or A17U_RS01840 or A17U_RS12680) or A17U_RS12680. MetaNetX MNXR3938.
- H2O + Oxaloacetate + Propanoyl-CoA → 2-methylcitrate(3-) + CoA + H+ in the cytosol. 2-Methylcitrate Synthase (EC 2.3.3.5), encoded by (A17U_RS04450 or WP_001285890.1) or A17U_RS08130. Rhea 23783; KEGG R00931; MetaNetX MNXR101417.
- 2-methylcitrate(3-) → (Z)-but-2-ene-1,2,3-tricarboxylate + H2O in the cytosol. 2-methylcitrate dehydratase (EC 4.2.1.79), encoded by A17U_RS04445 or WP_001275859.1. MetaNetX MNXR33677.
- (Z)-but-2-ene-1,2,3-tricarboxylate + H2O → (2S,3R)-3-hydroxybutane-1,2,3-tricarboxylate in the cytosol. 2-methylisocitrate dehydratase (EC 4.2.1.99), no gene assigned.
- (2S,3R)-3-hydroxybutane-1,2,3-tricarboxylate ⇌ Pyruvate + Succinate in the cytosol. methylisocitrate lyase (EC 4.1.3.30), encoded by WP_000052176.1 or A17U_RS04455. MetaNetX MNXR3442.
- Malonyl-CoA + Pyruvate ⇌ Acetyl-CoA + Oxaloacetate in the cytosol. Malonyl CoA pyruvate carboxytransferase, encoded by A17U_RS06985. MetaNetX MNXR14578.
- (S)-methylmalonyl-CoA(5-) + Pyruvate ⇌ Oxaloacetate + Propanoyl-CoA in the cytosol. S 2 Methyl 3 oxopropanoyl CoA pyruvate carboxyltransferase, encoded by A17U_RS06985. MetaNetX MNXR84576.
- choloyl-CoA(4-) + Propanoyl-CoA ⇌ 3alpha,7alpha,12alpha-trihydroxy-24-oxo-5beta-cholestan-26-oyl-CoA(4-) + CoA in the cytosol. Propanoyl-CoA:acetyl-CoA C-acyltransferase, encoded by A17U_RS04405 or WP_001445686.1.
- phosphate + Propanoyl-CoA → CoA + Propanoyl phosphate in the cytosol. Phosphate acetyltransferase (EC 2.3.1.8), encoded by A17U_RS17280 or WP_000582992.1 or WP_000086716.1. MetaNetX MNXR4501.
- ADP + Propanoyl phosphate ⇌ ATP + Propionate in the cytosol. Propionate kinase (EC 2.7.2.1), encoded by (WP_000095707.1 or A17U_RS12675 or A17U_RS17285) or (A17U_RS12675 or WP_001297162.1) or (A17U_RS12675 or WP_001297162.1). MetaNetX MNXR4375.
- ATP + CoA + Propionate → ADP + phosphate + Propanoyl-CoA in the cytosol. Acetate Coenzyme A Ligase (ADP-Forming) (EC 6.2.1.13), encoded by (WP_000010251.1 or A17U_RS04440) and (WP_000078200.1 or A17U_RS07825). MetaNetX MNXR95221.
- ATP + CoA + Propionate → AMP + Propanoyl-CoA + Diphosphate in the cytosol. Acetyl Coenzyme A Synthase (Propionate) (EC 6.2.1.17), encoded by WP_000010251.1 or A17U_RS04440. MetaNetX MNXR95222.
- 3-hydroxypropionate + NAD+ ⇌ H+ + 3-oxopropanoate + NADH in the cytosol. 3-Hydroxypropionate Dehydrogenase (EC 1.1.1.59), encoded by A17U_RS21145. MetaNetX MNXR161.
- CoA + 3-oxopropanoate + NADP+ ⇌ H+ + Malonyl-CoA + NADPH in the cytosol. 3-Oxopropanoate:NADP+ oxidoreductase (decarboxylating, CoA-acetylating), encoded by WP_001289182.1 or WP_000799946.1 or A17U_RS11215. MetaNetX MNXR8994.
- Acetoacetate + ATP + CoA → Acetoacetyl-CoA + AMP + Diphosphate in the cytosol. Acetoacetyl Coenzyme A:Acetate Coa-Transferase (EC 6.2.1.16), encoded by (WP_001295492.1 or A17U_RS19745) and unknown gene. Rhea 16120; KEGG R01357; MetaNetX MNXR95136.
- Succinyl-CoA ⇌ (R)-methylmalonyl-CoA(5-) in the cytosol. Methylmalonyl-CoA mutase (EC 5.4.99.2), encoded by A17U_RS13905 or WP_000073260.1. MetaNetX MNXR3604.